One subsystem of AGORA2 Streptococcus pneumoniae GA16242, a genome-scale metabolic model of Streptococcus pneumoniae GA16242, version 2.01: 11 reactions and 9 genes.

1. NAD Kinase, EC 2.7.1.23
   ATP + NAD+ -> ADP + H+ + NADP+  (cytosol)
   Genes: SPAR39_RS08180

2. NAD kinase (dTTP), EC 2.7.1.23
   dTTP + NAD+ -> dTDP + H+ + NADP+  (cytosol)
   Genes: SPAR39_RS08180

3. Nicotinate-Nucleotide Diphosphorylase (Carboxylating), EC 2.4.2.19
   2 H+ + 5-Phospho-alpha-D-ribose 1-diphosphate + quinolinate(2-) -> CO2 + Nicotinate D-ribonucleotide + Diphosphate  (cytosol)
   Genes: 760780.3.1935.peg

4. Nicotinate-Nucleotide Adenylyltransferase, EC 2.7.7.1, 2.7.7.18
   ATP + H+ + Nicotinate D-ribonucleotide -> Deamino-NAD+ + Diphosphate  (cytosol)
   Genes: 760780.3.1693_4.peg

5. NAD synthase (nh3), EC 6.3.1.5, 6.3.5.1
   ATP + Deamino-NAD+ + Ammonium -> AMP + H+ + NAD+ + Diphosphate  (cytosol)
   Genes: 760780.3.1355.peg

6. Nicotinate-nucleotide dimethylbenzimidazole phosphoribosyltransferase, EC 2.4.2.21
   5,6-Dimethylbenzimidazole + Nicotinate D-ribonucleotide -> N1-(5-Phospho-alpha-D-ribosyl)-5,6-dimethylbenzimidazole + H+ + Nicotinate  (cytosol)

7. NAPRTase, EC 2.4.2.11
   H+ + Nicotinate + 5-Phospho-alpha-D-ribose 1-diphosphate -> Nicotinate D-ribonucleotide + Diphosphate  (cytosol)
   Genes: SPAR39_RS09560

8. nucleotide phosphatase, EC 2.4.2.1
   H+ + Nicotinate + alpha-D-Ribose 1-phosphate <-> Nicotinate D-ribonucleoside + phosphate  (cytosol)
   Genes: SPAR39_RS07010 or SPAR39_RS06990

9. NADH peroxidase
   Hydrogen peroxide + H+ + NADH -> 2 H2O + NAD+  (cytosol)
   Genes: SPAR39_RS09790

10. Purine-Nucleoside Phosphorylase, EC 2.4.2.-, 2.4.2.1
   phosphate + N-Ribosylnicotinamide <-> H+ + Nicotinamide + alpha-D-Ribose 1-phosphate  (cytosol)
   Genes: (SPAR39_RS06990 or SPAR39_RS07010) or SPAR39_RS06990

11. nicotinamidase, EC 3.5.1.19
   H2O + Nicotinamide -> Nicotinate + Ammonium  (cytosol)
   Genes: SPAR39_RS10330

Genes: SPAR39_RS08180, 760780.3.1355.peg, SPAR39_RS09560, SPAR39_RS10330, 760780.3.1693_4.peg, 760780.3.1935.peg, SPAR39_RS07010, SPAR39_RS06990, SPAR39_RS09790

Subsystem: NAD metabolism